v4.1.2 (JBiaggi/GECKO): Transport, ER membrane
Organism: Yarrowia lipolytica
6 reactions.

- diglyceride [cytoplasm] -> diglyceride [endoplasmic reticulum membrane]. diglyceride transport, cytoplasm-ER membrane, no gene assigned. Collapsed lipid metabolism
- diglyceride [endoplasmic reticulum membrane] -> diglyceride [cytoplasm]. diglyceride transport, cytoplasm-ER membrane (reversible), no gene assigned. Collapsed lipid metabolism
- 1-phosphatidyl-1D-myo-inositol [cytoplasm] -> 1-phosphatidyl-1D-myo-inositol [endoplasmic reticulum membrane]. 1-phosphatidyl-1D-myo-inositol transport, cytoplasm-ER membrane, no gene assigned. Collapsed lipid metabolism
- 1-phosphatidyl-1D-myo-inositol [endoplasmic reticulum membrane] -> 1-phosphatidyl-1D-myo-inositol [cytoplasm]. 1-phosphatidyl-1D-myo-inositol transport, cytoplasm-ER membrane (reversible), no gene assigned. Collapsed lipid metabolism
- linoleoyl-CoA [cytoplasm] -> linoleoyl-CoA [endoplasmic reticulum membrane]. linoleoyl-CoA transport, cytoplasm-ER membrane, no gene assigned. Manual curation from iYali4
- linoleoyl-CoA [endoplasmic reticulum membrane] -> linoleoyl-CoA [cytoplasm]. linoleoyl-CoA transport, cytoplasm-ER membrane (reversible), no gene assigned. Manual curation from iYali4